Fatty acid oxidation in Escherichia coli TW07793
Subsystem of AGORA2 Escherichia coli TW07793, a genome-scale metabolic model of Escherichia coli TW07793, version 2.01. It holds 10 reactions and 8 genes.

reaction | equation | compartment | EC | gene rule | PMID
acetyl-CoA C-acyltransferase (butanoyl-CoA) (r) | Acetyl-CoA + Butanoyl-CoA <-> 3-Oxohexanoyl-CoA + CoA | cytosol | 2.3.1.16 | (ECTW07793_RS13430 or ECTW07793_RS14870) or (ECTW07793_RS13995 or ECTW07793_RS19860 or ECTW07793_RS14870 or ECTW07793_RS13430) | -
acetyl-CoA C-acyltransferase (hexanoyl-CoA) (r) | Acetyl-CoA + Hexanoyl-CoA (n-C6:0CoA) <-> 3-Oxooctanoyl-CoA + CoA | cytosol | 2.3.1.16 | ECTW07793_RS13430 or ECTW07793_RS14870 | -
acetyl-CoA C-acyltransferase (octanoyl-CoA) (r) | Acetyl-CoA + Octanoyl-CoA (n-C8:0CoA) <-> 3-Oxodecanoyl-CoA + CoA | cytosol | 2.3.1.16 | ECTW07793_RS13430 or ECTW07793_RS14870 | -
acetyl-CoA C-acyltransferase (decanoyl-CoA) (r) | Acetyl-CoA + Decanoyl-CoA (n-C10:0CoA) <-> 3-Oxododecanoyl-CoA + CoA | cytosol | 2.3.1.16 | ECTW07793_RS13430 or ECTW07793_RS14870 | -
acetyl-CoA C-acyltransferase (dodecanoyl-CoA) (r) | Acetyl-CoA + Dodecanoyl-CoA (n-C12:0CoA) <-> 3-Oxotetradecanoyl-CoA + CoA | cytosol | 2.3.1.16 | ECTW07793_RS13430 or ECTW07793_RS14870 | -
acetyl-CoA C-acyltransferase (tetradecanoyl-CoA) (r) | Acetyl-CoA + Tetradecanoyl-CoA (n-C14:0CoA) <-> 3-oxopalmitoyl-CoA(4-) + CoA | cytosol | 2.3.1.16 | ECTW07793_RS13430 or ECTW07793_RS14870 | -
Acetyl Coenzyme A Acp Transacylase | acyl carrier protein + Acetyl-CoA <-> Acetyl-ACP + CoA | cytosol | 2.3.1.38 | ECTW07793_RS01265 and ECTW07793_RS01245 | -
Butyrobetainyl-CoA conversion to crotonobetainyl-CoA | gamma-butyrobetainyl-CoA + NAD+ <-> crotonobetainyl-CoA + H+ + NADH | cytosol | - | - | -
crotonobetainyl-CoA: carnitine CoA transferase | L-Carnitine + crotonobetainyl-CoA <-> L-Carnitinyl-CoA + crotonobetaine | cytosol | 2.8.3.21 | ECTW07793_RS06625 | -
Malonyl Coenzyme A-Acp Transacylase | acyl carrier protein + Malonyl-CoA <-> CoA + Malonyl-[acyl-carrier protein] | cytosol | 2.3.1.85 | ECTW07793_RS01260 | -

Genes: ECTW07793_RS13430, ECTW07793_RS14870, ECTW07793_RS13995, ECTW07793_RS19860, ECTW07793_RS01265, ECTW07793_RS01245, ECTW07793_RS06625, ECTW07793_RS01260